Path2Models BMID000000140897: One carbon pool by folate
Organism: Staphylococcus aureus subsp. aureus USA300_FPR3757
21 reactions and 12 genes.
The model assigns no subsystems; reactions are grouped by the KEGG pathway of their KEGG reaction, so a group may be only a fragment of its pathway. Arrows are two-way because the pipeline did not curate directions.

- (6R)-5,10-methylenetetrahydrofolate + dUMP <-> dTMP + dihydrofolate(2-) in the intracellular. 5,10-Methylenetetrahydrofolate:dUMP C-methyltransferase (EC 2.1.1.45), encoded by SAUSA300_1320.
- H(+) + NADH(2-) + dihydrofolate(2-) <-> (6S)-5,6,7,8-tetrahydrofolate + NAD(+) in the intracellular. 5,6,7,8-tetrahydrofolate:NAD+ oxidoreductase (EC 1.5.1.3), encoded by SAUSA300_1319.
- H(+) + NADH(2-) + folate <-> dihydrofolate(2-) + NAD(+) in the intracellular. dihydrofolate:NAD+ oxidoreductase (EC 1.5.1.3), encoded by SAUSA300_1319.
- H(+) + dihydrofolate(2-) + NADPH <-> NADP(+) + (6S)-5,6,7,8-tetrahydrofolate in the intracellular. 5,6,7,8-tetrahydrofolate:NADP+ oxidoreductase (EC 1.5.1.3), encoded by SAUSA300_1319.
- H(+) + NADPH + folate <-> dihydrofolate(2-) + NADP(+) in the intracellular. dihydrofolate:NADP+ oxidoreductase (EC 1.5.1.3), encoded by SAUSA300_1319.
- (6R)-5,10-methylenetetrahydrofolate + NADP(+) <-> (6R)-5,10-methenyltetrahydrofolate + NADPH in the intracellular. 5,10-methylenetetrahydrofolate:NADP+ oxidoreductase (EC 1.5.1.5), encoded by SAUSA300_0965.
- H2O + N(1)-(5-phospho-D-ribosyl)glycinamide(1-) + (6R)-5,10-methenyltetrahydrofolate <-> 2 H(+) + N(2)-formyl-N(1)-(5-phospho-D-ribosyl)glycinamide(2-) + (6S)-5,6,7,8-tetrahydrofolate in the intracellular. R04326 (EC 2.1.2.2), encoded by SAUSA300_0974.
- H(+) + N(2)-formyl-N(1)-(5-phospho-D-ribosyl)glycinamide(2-) + (6S)-5,6,7,8-tetrahydrofolate <-> 10-formyltetrahydrofolate(2-) + N(1)-(5-phospho-D-ribosyl)glycinamide(1-) in the intracellular. 10-Formyltetrahydrofolate:5'-phosphoribosylglycinamide formyltransferase (EC 2.1.2.2), encoded by SAUSA300_0974 or SAUSA300_0975 or SAUSA300_1678.
- 10-formyltetrahydrofolate(2-) + 5-amino-1-(5-phospho-D-ribosyl)imidazole-4-carboxamide(2-) <-> 5-formamido-1-(5-phospho-D-ribosyl)imidazole-4-carboxamide(2-) + (6S)-5,6,7,8-tetrahydrofolate in the intracellular. 10-Formyltetrahydrofolate:5'-phosphoribosyl-5-amino-4-imidazolecarboxamide formyltransferase (EC 2.1.2.3), encoded by SAUSA300_0975 or SAUSA300_0974 or SAUSA300_1678.
- (6R)-5,10-methylenetetrahydrofolate + H2O + glycine <-> L-serine + (6S)-5,6,7,8-tetrahydrofolate in the intracellular. 5,10-Methylenetetrahydrofolate:glycine hydroxymethyltransferase (EC 2.1.2.1), encoded by SAUSA300_2067 or SAUSA300_1498.
- NH4(+) + dihydrolipoylprotein + (6R)-5,10-methylenetetrahydrofolate <-> (6S)-5,6,7,8-tetrahydrofolate + S(8)-aminomethyldihydrolipoylprotein in the intracellular. S-aminomethyldihydrolipoylprotein:(6S)-tetrahydrofolate aminomethyltransferase (ammonia-forming) (EC 2.1.2.10), encoded by SAUSA300_1498 or SAUSA300_2067.
- (6S)-5,6,7,8-tetrahydrofolate + N-formylmethionyl-tRNA(fMet) <-> 10-formyltetrahydrofolate(2-) + Met-tRNA(Met) in the intracellular. 10-Formyltetrahydrofolate:L-methionyl-tRNA N-formyltransferase (EC 2.1.2.9), encoded by SAUSA300_1109.
- H2O + (6R)-5,10-methenyltetrahydrofolate <-> H(+) + 10-formyltetrahydrofolate(2-) in the intracellular. 5,10-Methenyltetrahydrofolate 5-hydrolase (decyclizing) (EC 3.5.4.9, 6.3.4.3), encoded by SAUSA300_0965.
- ATP + formate + (6S)-5,6,7,8-tetrahydrofolate <-> 10-formyltetrahydrofolate(2-) + ADP + phosphate in the intracellular. Formate:tetrahydrofolate ligase (ADP-forming) (EC 3.5.4.9, 6.3.4.3), encoded by SAUSA300_1678 or SAUSA300_0974 or SAUSA300_0975.
- 2 H(+) + 2 NADH(2-) + folate <-> (6S)-5,6,7,8-tetrahydrofolate + 2 NAD(+) in the intracellular. 5,6,7,8-tetrahydrofolate:NAD+ oxidoreductase (EC 1.5.1.3), encoded by SAUSA300_1319.
- (6R)-5,10-methylenetetrahydrofolate + NAD(+) <-> NADH(2-) + (6R)-5,10-methenyltetrahydrofolate in the intracellular. 5,10-methylenetetrahydrofolate:NAD+ oxidoreductase (EC 1.5.1.15, 1.5.1.5), encoded by SAUSA300_0965.
- H2O + (6R)-5,10-methenyltetrahydrofolate <-> H(+) + 5-Formyltetrahydrofolate in the intracellular. S-Aminomethyldihydrolipoylprotein:(6S)-tetrahydrofolate aminomethyltransferase (ammonia-forming) (EC 2.1.2.10), encoded by SAUSA300_1498.
- 2 H(+) + 2 NADPH + folate <-> 2 NADP(+) + (6S)-5,6,7,8-tetrahydrofolate in the intracellular. 5,6,7,8-tetrahydrofolate:NADP+ oxidoreductase (EC 1.5.1.3), encoded by SAUSA300_1319.
- L-glutamate + 5-formimidoyltetrahydrofolate(2-) <-> N-formimidoyl-L-glutamate(1-) + (6S)-5,6,7,8-tetrahydrofolate in the intracellular. 5-Formiminotetrahydrofolate:L-glutamate N-formiminotransferase (EC 2.1.2.5, 4.3.1.4), encoded by SAUSA300_2281.
- L-methionine zwitterion + (6S)-5,6,7,8-tetrahydrofolate <-> homocysteine zwitterion + 5-methyltetrahydrofolate(2-) in the intracellular. 5-Methyltetrahydrofolate:L-homocysteine S-methyltransferase (EC 2.1.1.13, 2.1.1.14), encoded by SAUSA300_0357 or SAUSA300_0358.
- D-alanine zwitterion + (6R)-5,10-methylenetetrahydrofolate + H2O <-> 2-methylserine zwitterion + (6S)-5,6,7,8-tetrahydrofolate in the intracellular. 5,10-Methylenetetrahydrofolate:D-alanine 2-hydroxymethyltransferase (EC 2.1.2.7), encoded by SAUSA300_1498 or SAUSA300_2067.

Genes: SAUSA300_0974, SAUSA300_0975, SAUSA300_1678, SAUSA300_1320, SAUSA300_2067, SAUSA300_1498, SAUSA300_1319, SAUSA300_0965, SAUSA300_1109, SAUSA300_2281, SAUSA300_0357, SAUSA300_0358